A KEGG organism pathway
Organism: Faucicola osloensis (Prokaryotes > Bacteria > other Gammaproteobacteria > Faucicola) (part 2 of 2)
Genes are placed on KEGG's reference pathway by orthology. The organism may not use every step.

Further reactions:
  Glycolate <=> Glyoxylate. Glycolate + NAD+ <=> Glyoxylate + NADH + H+ (R00717, EC 1.1.1.29). Catalysed by glycerate dehydrogenase: AXE82_07485.
  (S)-Malate <=> Glyoxylate. (S)-Malate + CoA <=> Acetyl-CoA + H2O + Glyoxylate (R00472, EC 2.3.3.9). Catalysed by malate synthase: AXE82_08835.
  Pyruvate <=> Acetyl-CoA. Pyruvate + CoA + NAD+ <=> Acetyl-CoA + CO2 + NADH + H+ (R00209, EC 1.2.1.104). Catalysed by pyruvate dehydrogenase E1 component: aceE (AXE82_01380); dihydrolipoyl dehydrogenase: AXE82_05615; pyruvate dehydrogenase E2 component (dihydrolipoyllysine-residue acetyltransferase): AXE82_01385.
  Succinate semialdehyde <=> Succinate. Succinate semialdehyde + NAD+ + H2O <=> Succinate + NADH + H+ (R00713, EC 1.2.1.16). Catalysed by succinate-semialdehyde dehydrogenase / glutarate-semialdehyde dehydrogenase: gabD.
  Succinate semialdehyde <=> Succinate. Succinate semialdehyde + NADP+ + H2O <=> Succinate + NADPH + H+ (R00714, EC 1.2.1.16, 1.2.1.79). Catalysed by succinate-semialdehyde dehydrogenase / glutarate-semialdehyde dehydrogenase: gabD.
  (S)-3-Hydroxybutanoyl-CoA <=> Acetoacetyl-CoA. (S)-3-Hydroxybutanoyl-CoA + NADP+ <=> Acetoacetyl-CoA + NADPH + H+ (R01976, EC 1.1.1.157). Catalysed by 3-hydroxybutyryl-CoA dehydrogenase: AXE82_09430, AXE82_04700.
  L-Glutamate <=> L-Glutamine. 2 L-Glutamate + NADP+ <=> L-Glutamine + 2-Oxoglutarate + NADPH + H+ (R00114, EC 1.4.1.13). Catalysed by glutamate synthase (NADPH) large chain: gltB; glutamate synthase (NADPH) small chain: AXE82_09645.
  2-Oxoglutarate <=> Succinyl-CoA. 2-Oxoglutarate + CoA + NAD+ <=> Succinyl-CoA + CO2 + NADH + H+ (R08549, EC 1.2.1.105). Catalysed by 2-oxoglutarate dehydrogenase E1 component: AXE82_05625; dihydrolipoyl dehydrogenase: AXE82_05615; 2-oxoglutarate dehydrogenase E2 component (dihydrolipoamide succinyltransferase): AXE82_05620.
  L-Glutamate <=> L-Glutamyl-tRNA(Glu). tRNA(Glu) + L-Glutamate + ATP <=> L-Glutamyl-tRNA(Glu) + Diphosphate + AMP (R05578, EC 6.1.1.17). Catalysed by glutamyl-tRNA synthetase: AXE82_08255.
  L-Glutamyl-tRNA(Glu) <=> (S)-4-Amino-5-oxopentanoate. L-Glutamyl-tRNA(Glu) + NADPH + H+ <=> (S)-4-Amino-5-oxopentanoate + tRNA(Glu) + NADP+ (R04109, EC 1.2.1.70). Catalysed by glutamyl-tRNA reductase: AXE82_07535.
  (S)-4-Amino-5-oxopentanoate <=> 5-Aminolevulinate. 5-Aminolevulinate <=> (S)-4-Amino-5-oxopentanoate (R02272, EC 5.4.3.8). Catalysed by glutamate-1-semialdehyde 2,1-aminomutase: AXE82_04645.
  5-Aminolevulinate <=> Porphobilinogen. 2 5-Aminolevulinate <=> Porphobilinogen + 2 H2O (R00036, EC 4.2.1.24). Catalysed by porphobilinogen synthase: AXE82_09900.
  Porphobilinogen <=> Hydroxymethylbilane. 4 Porphobilinogen + H2O <=> Hydroxymethylbilane + 4 Ammonia (R00084, EC 2.5.1.61). Catalysed by hydroxymethylbilane synthase: AXE82_08140.
  Hydroxymethylbilane <=> Uroporphyrinogen III. Hydroxymethylbilane <=> Uroporphyrinogen III + H2O (R03165, EC 4.2.1.75). Catalysed by uroporphyrinogen-III synthase: AXE82_08145.
  Uroporphyrinogen III <=> Precorrin 2. 2 S-Adenosyl-L-methionine + Uroporphyrinogen III <=> 2 S-Adenosyl-L-homocysteine + Precorrin 2 (R03194, EC 2.1.1.107). Catalysed by uroporphyrin-III C-methyltransferase / precorrin-2 dehydrogenase / sirohydrochlorin ferrochelatase: AXE82_01645.
  Precorrin 2 <=> Sirohydrochlorin. Precorrin 2 + NAD+ <=> Sirohydrochlorin + NADH + H+ (R03947, EC 1.3.1.76). Catalysed by uroporphyrin-III C-methyltransferase / precorrin-2 dehydrogenase / sirohydrochlorin ferrochelatase: AXE82_01645.
  Isocitrate <=> Glyoxylate. Isocitrate <=> Succinate + Glyoxylate (R00479, EC 4.1.3.1). Catalysed by isocitrate/methylisocitrate lyase: AXE82_08995.
  3-Phospho-D-glycerate <=> 3-Phosphonooxypyruvate. 3-Phospho-D-glycerate + NAD+ <=> 3-Phosphonooxypyruvate + NADH + H+ (R01513, EC 1.1.1.95). Catalysed by D-3-phosphoglycerate dehydrogenase / 2-oxoglutarate reductase: AXE82_06510.
  D-Ribose 5-phosphate <=> 5-Phospho-alpha-D-ribose 1-diphosphate. ATP + D-Ribose 5-phosphate <=> AMP + 5-Phospho-alpha-D-ribose 1-diphosphate (R01049, EC 2.7.6.1). Catalysed by ribose-phosphate pyrophosphokinase: AXE82_06235.
  L-Serine <=> O-Acetyl-L-serine. L-Serine + Acetyl-CoA <=> O-Acetyl-L-serine + CoA (R00586, EC 2.3.1.30). Catalysed by serine O-acetyltransferase: AXE82_02275.
  Hydrogen sulfide + O-Acetyl-L-serine <=> Acetate + L-Cysteine. O-Acetyl-L-serine + Hydrogen sulfide <=> L-Cysteine + Acetate (R00897, EC 2.5.1.47). Catalysed by cysteine synthase: AXE82_02340.
  L-Serine <=> 5,10-Methylenetetrahydromethanopterin. L-Serine + 5,6,7,8-Tetrahydromethanopterin <=> 5,10-Methylenetetrahydromethanopterin + Glycine + H2O (R09099, EC 2.1.2.1). Catalysed by glycine hydroxymethyltransferase: glyA.
  2-Phospho-D-glycerate <=> 3-Phospho-D-glycerate (R01518, EC 5.4.2.12). Catalysed by 2,3-bisphosphoglycerate-independent phosphoglycerate mutase: AXE82_02285.
  alpha-D-Glucose 6-phosphate <=> beta-D-Fructose 6-phosphate (R02740, EC 5.3.1.9). Catalysed by glucose-6-phosphate isomerase: AXE82_05595.
  3-Fumarylpyruvate <=> Fumarate + Pyruvate. 3-Fumarylpyruvate + H2O <=> Fumarate + Pyruvate (R01085, EC 3.7.1.20). Catalysed by fumarylpyruvate hydrolase: AXE82_07655.
  S-(Hydroxymethyl)glutathione <=> S-Formylglutathione. S-(Hydroxymethyl)glutathione + NAD+ <=> S-Formylglutathione + NADH + H+ (R06983, EC 1.1.1.284). Catalysed by S-(hydroxymethyl)glutathione dehydrogenase / alcohol dehydrogenase: AXE82_08300.
  S-Formylglutathione <=> Formate. S-Formylglutathione + H2O <=> Formate + Glutathione (R00527, EC 3.1.2.12). Catalysed by S-formylglutathione hydrolase: AXE82_08295.
  L-Aspartate 4-semialdehyde <=> (2S,4S)-4-Hydroxy-2,3,4,5-tetrahydrodipicolinate. L-Aspartate 4-semialdehyde + Pyruvate <=> (2S,4S)-4-Hydroxy-2,3,4,5-tetrahydrodipicolinate + H2O (R10147, EC 4.3.3.7). Catalysed by 4-hydroxy-tetrahydrodipicolinate synthase: AXE82_08650.
  L-2,4-Diaminobutanoate <=> 1,3-Diaminopropane. L-2,4-Diaminobutanoate <=> 1,3-Diaminopropane + CO2 (R07650, EC 4.1.1.86). Catalysed by L-2,4-diaminobutyrate decarboxylase: AXE82_06635.
  3-Hydroxypimeloyl-CoA <=> 3-Oxopimeloyl-CoA. 3-Hydroxypimeloyl-CoA + NAD+ <=> 3-Oxopimeloyl-CoA + NADH + H+ (R05305, EC 1.1.1.35). Catalysed by 3-hydroxyacyl-CoA dehydrogenase / enoyl-CoA hydratase / 3-hydroxybutyryl-CoA epimerase: AXE82_04785; 3-hydroxyacyl-CoA dehydrogenase / enoyl-CoA hydratase / 3-hydroxybutyryl-CoA epimerase / enoyl-CoA isomerase: fadB.
  3-Oxopimeloyl-CoA <=> Glutaryl-CoA. 3-Oxopimeloyl-CoA + CoA <=> Glutaryl-CoA + Acetyl-CoA (R05586, EC 2.3.1.16). Catalysed by acetyl-CoA acyltransferase: fadA.
  Xanthine <=> Urate. Xanthine + NAD+ + H2O <=> Urate + NADH + H+ (R02103, EC 1.17.1.4). Catalysed by xanthine dehydrogenase YagR molybdenum-binding subunit: AXE82_06610; xanthine dehydrogenase YagS FAD-binding subunit: AXE82_06615; xanthine dehydrogenase small subunit: AXE82_11150; xanthine dehydrogenase large subunit: AXE82_11145; xanthine dehydrogenase YagT iron-sulfur-binding subunit: AXE82_06620.
  5-Hydroxyisourate <=> 5-Hydroxy-2-oxo-4-ureido-2,5-dihydro-1H-imidazole-5-carboxylate. 5-Hydroxyisourate + H2O <=> 5-Hydroxy-2-oxo-4-ureido-2,5-dihydro-1H-imidazole-5-carboxylate (R06601, EC 3.5.2.17). Catalysed by 5-hydroxyisourate hydrolase: AXE82_11125.
  5-Hydroxy-2-oxo-4-ureido-2,5-dihydro-1H-imidazole-5-carboxylate <=> (S)-Allantoin. 5-Hydroxy-2-oxo-4-ureido-2,5-dihydro-1H-imidazole-5-carboxylate <=> (S)-Allantoin + CO2 (R06604, EC 4.1.1.97). Catalysed by 2-oxo-4-hydroxy-4-carboxy-5-ureidoimidazoline decarboxylase: AXE82_11130.
  (S)-Allantoin <=> Allantoate. (S)-Allantoin + H2O <=> Allantoate (R02425, EC 3.5.2.5). Catalysed by allantoinase: AXE82_11100.
  Allantoate <=> (S)-Ureidoglycolate + Urea. Allantoate + H2O <=> (S)-Ureidoglycolate + Urea (R02422, EC 3.5.3.4). Catalysed by allantoicase: AXE82_11105.
  Urea <=> HCO3- + Ammonia. Urea + 2 H2O <=> HCO3- + 2 Ammonia (R13420, EC 3.5.1.5). Catalysed by urease subunit alpha: AXE82_07985; urease subunit gamma: ureA (AXE82_07980).
  Ammonia <=> L-Glutamine. ATP + L-Glutamate + Ammonia <=> ADP + Orthophosphate + L-Glutamine (R00253, EC 6.3.1.2). Catalysed by glutamine synthetase: glnA (AXE82_00240).
  (S)-Allantoin <=> (R)(-)-Allantoin (R03925, EC 5.1.99.3). Catalysed by allantoin racemase: AXE82_11090.
  Urate <=> 5-Hydroxyisourate. Urate + NADH + H+ + Oxygen <=> 5-Hydroxyisourate + NAD+ + H2O (R09514, EC 1.14.13.113). Catalysed by FAD-dependent urate hydroxylase: AXE82_11135.
  Acrylic acid <=> Acrylamide. Acrylic acid + Ammonia <=> Acrylamide + H2O (R05551, EC 3.5.1.4). Catalysed by amidase: AXE82_09250.
  O-Succinyl-L-homoserine + Hydrogen sulfide <=> L-Homocysteine + Succinate (R01288, EC 2.5.1.-). Catalysed by O-succinylhomoserine sulfhydrylase: AXE82_03140.
  Thiosulfate <=> Sulfite. Thiosulfate + Cyanide ion <=> Sulfite + Thiocyanate (R01931, EC 2.8.1.1). Catalysed by thiosulfate sulfurtransferase: AXE82_02130.
  D-Glucose 1-phosphate <=> UDP-glucose. UTP + D-Glucose 1-phosphate <=> Diphosphate + UDP-glucose (R00289, EC 2.7.7.9). Catalysed by UTP--glucose-1-phosphate uridylyltransferase: AXE82_05600.
  UDP-glucose <=> UDP-glucuronate. UDP-glucose + H2O + 2 NAD+ <=> UDP-glucuronate + 2 NADH + 2 H+ (R00286, EC 1.1.1.22). Catalysed by UDPglucose 6-dehydrogenase: AXE82_05590, AXE82_07595.
  O-Phospho-L-serine <=> L-Serine. O-Phospho-L-serine + H2O <=> L-Serine + Orthophosphate (R00582, EC 3.1.3.3). Catalysed by phosphoserine phosphatase: AXE82_08665.
  Ethanol <=> Acetaldehyde. Ethanol + NAD+ <=> Acetaldehyde + NADH + H+ (R00754, EC 1.1.1.1). Catalysed by S-(hydroxymethyl)glutathione dehydrogenase / alcohol dehydrogenase: AXE82_08300; alcohol dehydrogenase: AXE82_00065.
  D-Fructose 1-phosphate <=> Glycerone phosphate. D-Fructose 1-phosphate <=> Glycerone phosphate + D-Glyceraldehyde (R02568, EC 4.1.2.13). Catalysed by fructose-bisphosphate aldolase, class II: AXE82_01010.
  D-Glucose 1-phosphate <=> alpha-D-Glucose 6-phosphate (R00959, EC 5.4.2.2). Catalysed by phosphomannomutase / phosphoglucomutase: AXE82_09875.
  Pyridoxamine <=> Pyridoxal. Pyridoxamine + H2O + Oxygen <=> Pyridoxal + Ammonia + Hydrogen peroxide (R01710, EC 1.4.3.5). Catalysed by pyridoxamine 5'-phosphate oxidase: AXE82_00850.
  Pyridoxine <=> Pyridoxal. Pyridoxine + Oxygen <=> Pyridoxal + Hydrogen peroxide (R01711, EC 1.4.3.5). Catalysed by pyridoxamine 5'-phosphate oxidase: AXE82_00850.
  L-Homoserine <=> O-Phospho-L-homoserine. ATP + L-Homoserine <=> ADP + O-Phospho-L-homoserine (R01771, EC 2.7.1.39). Catalysed by homoserine kinase type II: AXE82_08200.
  O-Phospho-L-homoserine <=> L-Threonine. O-Phospho-L-homoserine + H2O <=> L-Threonine + Orthophosphate (R01466, EC 4.2.3.1). Catalysed by threonine synthase: AXE82_07300.
  L-Homoserine <=> L-Aspartate 4-semialdehyde. L-Homoserine + NAD+ <=> L-Aspartate 4-semialdehyde + NADH + H+ (R01773, EC 1.1.1.3). Catalysed by homoserine dehydrogenase: AXE82_04440.
  L-Homoserine <=> L-Aspartate 4-semialdehyde. L-Homoserine + NADP+ <=> L-Aspartate 4-semialdehyde + NADPH + H+ (R01775, EC 1.1.1.3). Catalysed by homoserine dehydrogenase: AXE82_04440.
  L-Homoserine <=> O-Succinyl-L-homoserine. Succinyl-CoA + L-Homoserine <=> CoA + O-Succinyl-L-homoserine (R01777, EC 2.3.1.46). Catalysed by homoserine O-acetyltransferase/O-succinyltransferase: AXE82_06175.
  N-Succinyl-LL-2,6-diaminoheptanedioate <=> LL-2,6-Diaminoheptanedioate. N-Succinyl-LL-2,6-diaminoheptanedioate + H2O <=> Succinate + LL-2,6-Diaminoheptanedioate (R02734, EC 3.5.1.18). Catalysed by succinyl-diaminopimelate desuccinylase: AXE82_01345.
  LL-2,6-Diaminoheptanedioate <=> meso-2,6-Diaminoheptanedioate (R02735, EC 5.1.1.7). Catalysed by diaminopimelate epimerase: AXE82_03755.
  meso-2,6-Diaminoheptanedioate <=> L-Lysine. meso-2,6-Diaminoheptanedioate <=> L-Lysine + CO2 (R00451, EC 4.1.1.20). Catalysed by diaminopimelate decarboxylase: AXE82_03760.
  2-Carboxy-2,5-dihydro-5-oxofuran-2-acetate <=> 2-Oxo-2,3-dihydrofuran-5-acetate. 2-Carboxy-2,5-dihydro-5-oxofuran-2-acetate <=> 2-Oxo-2,3-dihydrofuran-5-acetate + CO2 (R03470, EC 4.1.1.44). Catalysed by 4-carboxymuconolactone decarboxylase: AXE82_02350.
  3-Hydroxy-3-(4-methylpent-3-en-1-yl)glutaryl-CoA <=> 7-Methyl-3-oxo-6-octenoyl-CoA. 3-Hydroxy-3-(4-methylpent-3-en-1-yl)glutaryl-CoA <=> 7-Methyl-3-oxo-6-octenoyl-CoA + Acetate (R08090, EC 4.1.3.4). Catalysed by hydroxymethylglutaryl-CoA lyase: AXE82_07680.
  7-Methyl-3-oxo-6-octenoyl-CoA <=> 5-Methylhex-4-enoyl-CoA + Acetyl-CoA. 7-Methyl-3-oxo-6-octenoyl-CoA + CoA <=> 5-Methylhex-4-enoyl-CoA + Acetyl-CoA (R08091, EC 2.3.1.16). Catalysed by acetyl-CoA acyltransferase: fadA.
  (2E)-5-Methylhexa-2,4-dienoyl-CoA <=> 3-Hydroxy-5-methylhex-4-enoyl-CoA. (2E)-5-Methylhexa-2,4-dienoyl-CoA + H2O <=> 3-Hydroxy-5-methylhex-4-enoyl-CoA (R08093, EC 4.2.1.17). Catalysed by 3-hydroxyacyl-CoA dehydrogenase / enoyl-CoA hydratase / 3-hydroxybutyryl-CoA epimerase: AXE82_04785; 3-hydroxyacyl-CoA dehydrogenase / enoyl-CoA hydratase / 3-hydroxybutyryl-CoA epimerase / enoyl-CoA isomerase: fadB.
  3-Hydroxy-5-methylhex-4-enoyl-CoA <=> 5-Methyl-3-oxo-4-hexenoyl-CoA. 3-Hydroxy-5-methylhex-4-enoyl-CoA + NAD+ <=> 5-Methyl-3-oxo-4-hexenoyl-CoA + NADH + H+ (R08094, EC 1.1.1.35). Catalysed by 3-hydroxyacyl-CoA dehydrogenase: AXE82_09430; 3-hydroxyacyl-CoA dehydrogenase / enoyl-CoA hydratase / 3-hydroxybutyryl-CoA epimerase: AXE82_04785; 3-hydroxyacyl-CoA dehydrogenase / enoyl-CoA hydratase / 3-hydroxybutyryl-CoA epimerase / enoyl-CoA isomerase: fadB.
  5-Methyl-3-oxo-4-hexenoyl-CoA <=> 3-Methylcrotonyl-CoA. 5-Methyl-3-oxo-4-hexenoyl-CoA + CoA <=> 3-Methylcrotonyl-CoA + Acetyl-CoA (R08095, EC 2.3.1.16). Catalysed by acetyl-CoA acyltransferase: fadA.
  O-Phospho-L-serine <=> 3-Phosphonooxypyruvate. O-Phospho-L-serine + 2-Oxoglutarate <=> 3-Phosphonooxypyruvate + L-Glutamate (R04173, EC 2.6.1.52). Catalysed by phosphoserine aminotransferase: AXE82_02870.
  2,3,4,5-Tetrahydrodipicolinate <=> (2S,4S)-4-Hydroxy-2,3,4,5-tetrahydrodipicolinate. 2,3,4,5-Tetrahydrodipicolinate + NAD+ + H2O <=> (2S,4S)-4-Hydroxy-2,3,4,5-tetrahydrodipicolinate + NADH + H+ (R04198, EC 1.17.1.8). Catalysed by 4-hydroxy-tetrahydrodipicolinate reductase: AXE82_07360.
  2,3,4,5-Tetrahydrodipicolinate <=> (2S,4S)-4-Hydroxy-2,3,4,5-tetrahydrodipicolinate. 2,3,4,5-Tetrahydrodipicolinate + NADP+ + H2O <=> (2S,4S)-4-Hydroxy-2,3,4,5-tetrahydrodipicolinate + NADPH + H+ (R04199, EC 1.17.1.8). Catalysed by 4-hydroxy-tetrahydrodipicolinate reductase: AXE82_07360.
  2,3,4,5-Tetrahydrodipicolinate <=> N-Succinyl-2-L-amino-6-oxoheptanedioate. Succinyl-CoA + 2,3,4,5-Tetrahydrodipicolinate + H2O <=> CoA + N-Succinyl-2-L-amino-6-oxoheptanedioate (R04365, EC 2.3.1.117). Catalysed by 2,3,4,5-tetrahydropyridine-2,6-dicarboxylate N-succinyltransferase: dapD (AXE82_02345).
  N-Succinyl-LL-2,6-diaminoheptanedioate <=> N-Succinyl-2-L-amino-6-oxoheptanedioate. N-Succinyl-LL-2,6-diaminoheptanedioate + 2-Oxoglutarate <=> N-Succinyl-2-L-amino-6-oxoheptanedioate + L-Glutamate (R04475, EC 2.6.1.17). Catalysed by acetylornithine/N-succinyldiaminopimelate aminotransferase: AXE82_02065; N-succinyldiaminopimelate aminotransferase: AXE82_05320.
  trans-3-Chloro-2-propene-1-ol <=> trans-3-Chloroallyl aldehyde. trans-3-Chloro-2-propene-1-ol + NAD+ <=> trans-3-Chloroallyl aldehyde + NADH + H+ (R05233, EC 1.1.1.1). Catalysed by S-(hydroxymethyl)glutathione dehydrogenase / alcohol dehydrogenase: AXE82_08300; alcohol dehydrogenase: AXE82_00065.
  cis-3-Chloro-2-propene-1-ol <=> cis-3-Chloroallyl aldehyde. cis-3-Chloro-2-propene-1-ol + NAD+ <=> cis-3-Chloroallyl aldehyde + NADH + H+ (R05234, EC 1.1.1.1). Catalysed by S-(hydroxymethyl)glutathione dehydrogenase / alcohol dehydrogenase: AXE82_08300; alcohol dehydrogenase: AXE82_00065.
  Benzoylacetyl-CoA <=> Benzoyl-CoA. Benzoylacetyl-CoA + CoA <=> Benzoyl-CoA + Acetyl-CoA (R05506, EC 2.3.1.16). Catalysed by acetyl-CoA acyltransferase: fadA.
  1-Hydroxymethylnaphthalene <=> 1-Naphthaldehyde. 1-Hydroxymethylnaphthalene + NAD+ <=> 1-Naphthaldehyde + NADH + H+ (R06917, EC 1.1.1.1). Catalysed by S-(hydroxymethyl)glutathione dehydrogenase / alcohol dehydrogenase: AXE82_08300; alcohol dehydrogenase: AXE82_00065.
  (2-Naphthyl)methanol <=> 2-Naphthaldehyde. (2-Naphthyl)methanol + NAD+ <=> 2-Naphthaldehyde + NADH + H+ (R06927, EC 1.1.1.1). Catalysed by S-(hydroxymethyl)glutathione dehydrogenase / alcohol dehydrogenase: AXE82_08300; alcohol dehydrogenase: AXE82_00065.
  2-Phenylacetamide <=> Phenylacetic acid. 2-Phenylacetamide + H2O <=> Phenylacetic acid + Ammonia (R02540, EC 3.5.1.4). Catalysed by amidase: AXE82_09250.
  Benzamide <=> Benzoate. Benzamide + H2O <=> Benzoate + Ammonia (R05590, EC 3.5.1.4). Catalysed by amidase: AXE82_09250.
  Trinitrotoluene <=> 4-Hydroxylamino-2,6-dinitrotoluene. Trinitrotoluene + 2 NADPH + 2 H+ <=> 4-Hydroxylamino-2,6-dinitrotoluene + 2 NADP+ + H2O (R08014, EC 1.-.-.-). Catalysed by N-ethylmaleimide reductase: AXE82_05845.
  Trinitrotoluene <=> 4-Hydroxylamino-2,6-dinitrotoluene. Trinitrotoluene + 2 NADH + 2 H+ <=> 4-Hydroxylamino-2,6-dinitrotoluene + 2 NAD+ + H2O (R08017, EC 1.-.-.-). Catalysed by N-ethylmaleimide reductase: AXE82_05845.
  Trinitrotoluene <=> 2-Hydroxylamino-4,6-dinitrotoluene. Trinitrotoluene + 2 NADH + 2 H+ <=> 2-Hydroxylamino-4,6-dinitrotoluene + 2 NAD+ + H2O (R08042, EC 1.-.-.-). Catalysed by N-ethylmaleimide reductase: AXE82_05845.
  Methanesulfonic acid <=> Sulfite. Methanesulfonic acid + Reduced FMN + Oxygen <=> FMN + Sulfite + H2O + Formaldehyde (R10206, EC 1.14.14.34, 1.14.14.5). Catalysed by FMN reductase: AXE82_04735; alkanesulfonate monooxygenase: AXE82_04720.
  3,24-Dioxocholest-4-en-26-oyl-CoA <=> 3-Oxochol-4-en-24-oyl-CoA. 3,24-Dioxocholest-4-en-26-oyl-CoA + CoA <=> 3-Oxochol-4-en-24-oyl-CoA + Propanoyl-CoA (R13467, EC 2.3.1.16). Catalysed by acetyl-CoA acyltransferase: fadA.
  3,22-Dioxochol-4-en-24-oyl-CoA <=> 3-Oxopregnene-20-carboxyl-CoA. 3,22-Dioxochol-4-en-24-oyl-CoA + CoA <=> 3-Oxopregnene-20-carboxyl-CoA + Acetyl-CoA (R13471, EC 2.3.1.16). Catalysed by acetyl-CoA acyltransferase: fadA.
  3-[(3aS,4S,5R,7aS)-5-Hydroxy-7a-methyl-1-oxooctahydro-1H-inden-4-yl]-3-oxopropanoyl-CoA <=> (3aS,4S,5R,7aS)-5-Hydroxy-7a-methyl-1-oxooctahydro-1H-indene-4-carboxyl-CoA + Acetyl-CoA. 3-[(3aS,4S,5R,7aS)-5-Hydroxy-7a-methyl-1-oxooctahydro-1H-inden-4-yl]-3-oxopropanoyl-CoA + CoA <=> (3aS,4S,5R,7aS)-5-Hydroxy-7a-methyl-1-oxooctahydro-1H-indene-4-carboxyl-CoA + Acetyl-CoA (R13479, EC 2.3.1.16). Catalysed by acetyl-CoA acyltransferase: fadA.
  9-Carboxy-6-methyl-3,7-dioxononanoyl-CoA <=> 7-Carboxy-4-methyl-5-oxoheptanoyl-CoA. 9-Carboxy-6-methyl-3,7-dioxononanoyl-CoA + CoA <=> 7-Carboxy-4-methyl-5-oxoheptanoyl-CoA + Acetyl-CoA (R13483, EC 2.3.1.16). Catalysed by acetyl-CoA acyltransferase: fadA.

Other genes on the map:
  AXE82_04790: CoA-transferase [K01796; EC 5.1.99.4]
  AXE82_01205: 2Fe-2S ferredoxin [K04755]

The pathway described above: Microbial metabolism in diverse environments - Faucicola osloensis
KEGG pathway mos01120

Modules complete in this genome:
  Pentose phosphate pathway, non-oxidative phase, fructose-6P => ribose-5P (M00007)
  Phosphate acetyltransferase-acetate kinase pathway, acetyl-CoA => acetate (M00579)
  CAM (Crassulacean acid metabolism), dark (M00168)
  Methylcitrate cycle (M00982)
